One subsystem of AGORA2 Enorma massiliensis phI, a genome-scale metabolic model of Enorma massiliensis phI, version 2.01: 14 reactions and 14 genes.

1. aspartate kinase, irreversible
   L-aspartate + ATP → 4-Phospho-L-aspartate + ADP  (cytosol)
   Genes: HGEM_RS01410

2. aspartate-semialdehyde dehydrogenase, EC 1.2.1.11
   L-Aspartate 4-semialdehyde + Nicotinamide adenine dinucleotide phosphate + hydrogenphosphate ⇌ 4-Phospho-L-aspartate + proton + Nicotinamide adenine dinucleotide phosphate - reduced  (cytosol)
   Genes: HGEM_RS01415

3. choline dehydrogenase, EC 1.1.1.-, 1.1.1.1
   Choline + Nicotinamide adenine dinucleotide → betaine aldehyde + proton + Nicotinamide adenine dinucleotide - reduced  (cytosol)
   Genes: adhE [HGEM_RS05825]

4. homoserine dehydrogenase (NADH), EC 1.1.1.3
   L-homoserine + Nicotinamide adenine dinucleotide ⇌ L-Aspartate 4-semialdehyde + proton + Nicotinamide adenine dinucleotide - reduced  (cytosol)
   Genes: HGEM_RS09090

5. homoserine dehydrogenase (NADPH), EC 1.1.1.3
   L-homoserine + Nicotinamide adenine dinucleotide phosphate ⇌ L-Aspartate 4-semialdehyde + proton + Nicotinamide adenine dinucleotide phosphate - reduced  (cytosol)
   Genes: HGEM_RS09090

6. homoserine kinase, EC 2.7.1.39
   ATP + L-homoserine → ADP + proton + O-phosphonato-L-homoserine(2-)  (cytosol)
   Genes: thrB [HGEM_RS01400]

7. Threonine Synthase, EC 4.2.3.1
   Water + O-phosphonato-L-homoserine(2-) → hydrogenphosphate + L-threonine  (cytosol)
   Genes: thrC [HGEM_RS01405]

8. Threonine aldolase
   L-threonine → Acetaldehyde + Glycine  (cytosol)
   Genes: HGEM_RS07910

9. Glycine Hydroxymethyltransferase, Reversible, EC 2.1.2.1
   L-serine + 5,6,7,8-Tetrahydrofolate ⇌ Glycine + Water + 5,10-Methylenetetrahydrofolate  (cytosol)
   Genes: glyA [HGEM_RS07475]

10. L-Threonine Deaminase, EC 4.3.1.19
   L-threonine → 2-Oxobutanoate + Ammonium  (cytosol)
   Genes: HGEM_RS01675 or HGEM_RS01670

11. 3-Phospho-D-glycerateNAD+ 2-oxidoreductase, EC 1.1.1.95
   3-Phospho-D-glycerate + Nicotinamide adenine dinucleotide ⇌ 3-phosphonatooxypyruvate(3-) + proton + Nicotinamide adenine dinucleotide - reduced  (cytosol)
   Genes: HGEM_RS06300 or HGEM_RS01935

12. Phosphoserine Transaminase, EC 2.6.1.52
   3-phosphonatooxypyruvate(3-) + L-glutamate → 2-Oxoglutarate + O-Phospho-L-serine  (cytosol)
   Genes: serC [HGEM_RS06295]

13. Phosphoserine Phosphatase (L-Serine), EC 3.1.3.3
   Water + O-Phospho-L-serine → hydrogenphosphate + L-serine  (cytosol)
   Genes: HGEM_RS04295

14. L-allo-Threonine Aldolase
   L-Allo-threonine → Acetaldehyde + Glycine  (cytosol)
   Genes: HGEM_RS07910

Subsystem: Glycine, serine, alanine, and threonine metabolism